Pyrimidine metabolism in Blautia hansenii DSM 20583
Subsystem of EMBL GEMs Blautia hansenii DSM 20583, a genome-scale metabolic model of Blautia hansenii DSM 20583. It holds 5 reactions and 5 genes.
The model file names no subsystems; reactions are grouped by the subsystem or pathway that their identifiers have in BiGG, VMH, KEGG or MetaCyc, so a group may be only a fragment of its pathway.

- DCMP + H+ + H2O <=> DUMP + Ammonium in the cytosol. DCMP deaminase (EC 3.5.4.12), encoded by CGC63_RS02640.
- H2O + UTP => H+ + Phosphate + UDP in the cytosol. Nucleoside-triphosphatase (UTP) (EC 3.6.1.5), encoded by CGC63_RS13115.
- Cytosine + Alpha-D-Ribose 1-phosphate => Cytidine + Phosphate in the cytosol. Pyrimidine-nucleoside phosphorylase (cytosine) (EC 2.4.2.2), encoded by CGC63_RS13985.
- Cytidine + ITP => CMP + H+ + IDP in the cytosol. ITP:cytidine 5'-phosphotransferase (EC 2.7.1.48), encoded by udk.
- ITP + Uridine => H+ + IDP + UMP in the cytosol. Uridine kinase (ITP:Uridine) (EC 2.7.1.48), encoded by udk or CGC63_RS08550.